One subsystem of AGORA2 Pseudomonas aeruginosa MPAO1 P1, a genome-scale metabolic model of Pseudomonas aeruginosa MPAO1 P1, version 2.01: 19 reactions and 19 genes.
Reactions are grouped by the subsystem they have in other AGORA2 strains.

1. ATP:2-deoxy-5-hydroxymethylcytidine-5-diphosphate phosphotransferase
   2-Deoxy-5-hydroxymethylcytidine-5-diphosphate + ATP <-> 2-Deoxy-5-hydroxymethylcytidine-5-triphosphate + ADP  (cytoplasm)
   Genes: WP_003092811.1

2. Cytosine Deaminase, EC 3.5.4.1
   cytosine + H2O + H+ -> Ammonium + uracil  (cytoplasm)
   Genes: O1O_RS56550 or WP_003084657.1
   Rhea 20608; KEGG R00974; MetaNetX MNXR96927

3. Dihydropyrimidinase (5, 6-Dihydrouracil), EC 3.5.2.2
   5,6-dihydrouracil + H2O -> N-carbamoyl-beta-alaninate + H+  (cytoplasm)
   Genes: O1O_RS56570 or O1O_RS37320 or O1O_RS48605
   Rhea 16124; KEGG R02269; MetaNetX MNXR97432

4. B-Ureidopropionase, EC 3.5.1.6
   N-carbamoyl-beta-alaninate + H2O + 2 H+ -> beta-alanine + CO2 + Ammonium  (cytoplasm)
   Genes: O1O_RS56580
   KEGG R00905; MetaNetX MNXR96347

5. Dihydropyrimidinase (Dihydrothymine), EC 3.5.2.2
   5,6-dihydrothymine + H2O -> 3-Ureidoisobutyrate + H+  (cytoplasm)
   Genes: O1O_RS56570 or O1O_RS48605 or O1O_RS37320
   MetaNetX MNXR97433

6. Beta-Ureidopropionase (D-3-Amino-Isobutanoate Forming)
   3-Ureidoisobutyrate + H2O + 2 H+ -> D-3-Amino-isobutanoate + CO2 + Ammonium  (cytoplasm)
   Genes: O1O_RS56580
   MetaNetX MNXR96346

7. Dihydrothymin Dehydrogenase (NADP), EC 1.3.1.2
   5,6-dihydrothymine + NADP+ <-> H+ + NADPH + Thymine  (cytoplasm)
   Genes: O1O_RS56560
   MetaNetX MNXR97815

8. Thymidine Phosphorylase, EC 2.4.2.2, 2.4.2.4
   phosphate + Thymidine <-> 2-Deoxy-D-ribose 1-phosphate + Thymine  (cytoplasm)
   Genes: O1O_RS35635
   KEGG R01570; MetaNetX MNXR104887

9. dihydrouracil dehydrogenase (NADP) irreversible
   5,6-dihydrouracil + NADP+ -> H+ + NADPH + uracil  (cytoplasm)
   Genes: O1O_RS56560

10. DUTP Diphosphatase, EC 3.6.1.-, 3.6.1.23, 3.6.1.9
   dUTP + H2O -> dUMP + H+ + Diphosphate  (cytoplasm)
   Genes: O1O_RS51070 or WP_003098293.1 or O1O_RS41490 or WP_003113476.1
   Rhea 10251; KEGG R02100; MetaNetX MNXR97822

11. 5-Nucleotidase (dUMP), EC 3.1.3.5, 3.1.3.89
   dUMP + H2O -> Deoxyuridine + phosphate  (cytoplasm)
   Genes: WP_003114659.1 or O1O_RS45335
   Rhea 29358; KEGG R02102; MetaNetX MNXR102028

12. 5-Methylcytosine aminohydrolase, EC 3.5.4.1
   5-Methylcytosine + H2O + H+ -> Ammonium + Thymine  (cytoplasm)
   Genes: WP_003084657.1 or O1O_RS56550
   MetaNetX MNXR83288

13. 5-Nucleotidase (dCMP), EC 3.1.3.5, 3.1.3.89
   dCMP + H2O -> Deoxycytidine + phosphate  (cytoplasm)
   Genes: WP_003114659.1
   Rhea 29366; KEGG R01664; MetaNetX MNXR102033

14. Deoxycytidine Deaminase, EC 3.5.4.5
   Deoxycytidine + H2O + H+ -> Deoxyuridine + Ammonium  (cytoplasm)
   Genes: O1O_RS42560
   Rhea 13436; KEGG R02485; MetaNetX MNXR97207

15. 5-Nucleotidase (CMP), EC 3.1.3.5, 3.1.3.91
   CMP + H2O -> Cytidine + phosphate  (cytoplasm)
   Genes: WP_003114659.1
   Rhea 29370; KEGG R00511; MetaNetX MNXR102034

16. Cytidine Deaminase, EC 3.5.4.5
   Cytidine + H2O + H+ -> Ammonium + Uridine  (cytoplasm)
   Genes: O1O_RS42560
   Rhea 16072; KEGG R01878; MetaNetX MNXR97039

17. 5-Nucleotidase (dTMP), EC 3.1.3.35, 3.1.3.5, 3.1.3.89
   dTMP + H2O -> phosphate + Thymidine  (cytoplasm)
   Genes: WP_003114659.1
   Rhea 11083; KEGG R01569; MetaNetX MNXR102035

18. P1,P4-Bis(5-nucleosyl)-tetraphosphate nucleotidohydrolase, EC 3.6.1.17
   H2O + P1,P4-Bis(5-uridyl) tetraphosphate; UppppU <-> 2 H+ + UMP + UTP  (cytoplasm)
   Genes: O1O_RS38585 or O1O_RS30665 or O1O_RS38650
   MetaNetX MNXR73713

19. 5-Nucleotidase (UMP), EC 3.1.3.5
   H2O + UMP -> phosphate + Uridine  (cytoplasm)
   Genes: WP_003114659.1
   Rhea 29362; KEGG R00963; MetaNetX MNXR102032

Subsystem: Pyrimidine catabolism